Folate biosynthesis in Pseudomonas putida (strain DOT-T1E)
Subsystem of Path2Models BMID000000142570, a genome-scale metabolic model of Pseudomonas putida (strain DOT-T1E). It holds 26 reactions and 20 genes.
The model assigns no subsystems; reactions are grouped by the KEGG pathway of their KEGG reaction, so a group may be only a fragment of its pathway. Arrows are two-way because the pipeline did not curate directions.

1. dihydrofolate:NAD+ oxidoreductase, EC 1.5.1.3
   H(+) + NADH(2-) + folate <=> dihydrofolate(2-) + NAD(+)  (intracellular)
   Genes: T1E_5118
   KEGG R02235

2. 5,6,7,8-tetrahydrofolate:NAD+ oxidoreductase, EC 1.5.1.3
   H(+) + NADH(2-) + dihydrofolate(2-) <=> (6S)-5,6,7,8-tetrahydrofolate + NAD(+)  (intracellular)
   Genes: T1E_1546 or T1E_5118
   KEGG R00936

3. 5,6,7,8-tetrahydrofolate:NAD+ oxidoreductase, EC 1.5.1.3
   2 H(+) + 2 NADH(2-) + folate <=> (6S)-5,6,7,8-tetrahydrofolate + 2 NAD(+)  (intracellular)
   Genes: T1E_5118
   KEGG R00937

4. 5,6,7,8-tetrahydrofolate:NADP+ oxidoreductase, EC 1.5.1.3
   H(+) + dihydrofolate(2-) + NADPH <=> NADP(+) + (6S)-5,6,7,8-tetrahydrofolate  (intracellular)
   Genes: T1E_1546 or T1E_5118
   KEGG R00939

5. dihydrofolate:NADP+ oxidoreductase, EC 1.5.1.3
   H(+) + NADPH + folate <=> dihydrofolate(2-) + NADP(+)  (intracellular)
   Genes: T1E_5118
   KEGG R02236

6. 7,8-dihydropteroate:L-glutamate ligase (ADP-forming), EC 6.3.2.12, 6.3.2.17
   H(+) + dihydrofolate(2-) + ADP + phosphate <=> ATP + L-glutamate + 7,8-dihydropteroate  (intracellular)
   Genes: T1E_0493
   KEGG R02237

7. 2-amino-4-hydroxy-6-hydroxymethyl-7,8-dihydropteridine-diphosphate:4-aminobenzoate 2-amino-4-hydroxydihydropteridine-6-methenyltransferase, EC 2.5.1.15
   2-Amino-4-hydroxy-6-hydroxymethyl-7,8-dihydropteridine diphosphate + 4-aminobenzoate <=> diphosphate(3-) + 7,8-dihydropteroate  (intracellular)
   Genes: T1E_0644
   KEGG R03067

8. 2-amino-4-hydroxy-6-hydroxymethyl-7,8-dihydropteridine:4-aminobenzoate 2-amino-4-hydroxydihydropteridine-6-methenyltransferase, EC 2.5.1.15
   H2O + 7,8-dihydropteroate <=> 4-aminobenzoate + 2-amino-6-(hydroxymethyl)-7,8-dihydropteridin-4-ol  (intracellular)
   Genes: T1E_0644
   KEGG R03066

9. ATP:2-amino-4-hydroxy-6-hydroxymethyl-7,8-dihydropteridine 6'-pyrophosphotransferase, EC 2.7.6.3
   H(+) + 2-Amino-4-hydroxy-6-hydroxymethyl-7,8-dihydropteridine diphosphate + AMP <=> ATP + 2-amino-6-(hydroxymethyl)-7,8-dihydropteridin-4-ol  (intracellular)
   Genes: T1E_0624 or T1E_2160
   KEGG R03503

10. 2-amino-4-hydroxy-6-(D-erythro-1,2,3-trihydroxypropyl)-7,8-dihydropteridine glycolaldehyde-lyase, EC 4.1.2.25
   7,8-dihydroneopterin <=> glycolaldehyde + 2-amino-6-(hydroxymethyl)-7,8-dihydropteridin-4-ol  (intracellular)
   Genes: T1E_2161
   KEGG R03504

11. 4-amino-4-deoxychorismate pyruvate-lyase, EC 4.1.3.38
   H(+) + pyruvate + 4-aminobenzoate <=> 4-amino-4-deoxychorismate(1-)  (intracellular)
   Genes: T1E_1296
   KEGG R05553

12. chorismate:L-glutamine aminotransferase, EC 2.6.1.85
   chorismate(2-) + L-glutamine zwitterion <=> 4-amino-4-deoxychorismate(1-) + L-glutamate  (intracellular)
   Genes: T1E_5353
   KEGG R01716

13. Tetrahydrofolyl-[Glu](n):L-glutamate gamma-ligase (ADP-forming), EC 6.3.2.17
   Tetrahydrofolyl-[Glu](n) + ATP + L-glutamate <=> Tetrahydrofolyl-[Glu](n) + ADP + phosphate  (intracellular)
   Genes: T1E_0493
   KEGG R04241

14. Tetrahydrofolate:L-glutamate gamma-ligase (ADP-forming), EC 6.3.2.17
   ATP + (6S)-5,6,7,8-tetrahydrofolate + L-glutamate <=> a tetrahydrofolate-glutamate + ADP + phosphate  (intracellular)
   Genes: T1E_0493
   KEGG R00942

15. GTP 8,9-lyase (cyclic pyranopterin monophosphate-forming), EC 4.1.99.18
   H2O + GTP <=> diphosphate(3-) + cyclic pyranopterin monophosphate hydrate  (intracellular)
   Genes: T1E_3141 or T1E_3172 or T1E_5019
   KEGG R09394

16. R09395
   cyclic pyranopterin monophosphate hydrate + 2 a sulfur acceptor <=> Molybdopterin  (intracellular)
   Genes: T1E_3173 or T1E_3174
   KEGG R09395

17. 5,6,7,8-tetrahydrofolate:NADP+ oxidoreductase, EC 1.5.1.3
   2 H(+) + 2 NADPH + folate <=> 2 NADP(+) + (6S)-5,6,7,8-tetrahydrofolate  (intracellular)
   Genes: T1E_5118
   KEGG R00940

18. 7-aminomethyl-7-carbaguanine:NADP+ oxidoreductase, EC 1.7.1.13
   3 H(+) + 7-cyano-7-deazaguanine + 2 NADPH <=> 7-ammoniomethyl-7-deazaguanine + 2 NADP(+)  (intracellular)
   Genes: T1E_1235
   KEGG R07605

19. GTP 8,9-hydrolase, EC 3.5.4.16
   H(+) + H2O + GTP <=> Formamidopyrimidine nucleoside triphosphate  (intracellular)
   Genes: T1E_3403 or T1E_5169
   KEGG R00428

20. formamidopyrimidine nucleoside triphosphate amidohydrolase, EC 3.5.4.16
   H2O + Formamidopyrimidine nucleoside triphosphate <=> 2 H(+) + formate + triaminopyrimidine triphosphate  (intracellular)
   Genes: T1E_3403 or T1E_5169
   KEGG R05046

21. 2,5-Diaminopyrimidine nucleoside triphosphate mutase, EC 3.5.4.16
   H(+) + triaminopyrimidine triphosphate <=> 2,5-Diamino-6-(5'-triphosphoryl-3',4'-trihydroxy-2'-oxopentyl)- amino-4-oxopyrimidine  (intracellular)
   Genes: T1E_3403 or T1E_5169
   KEGG R05048

22. 2-Amino-4-hydroxy-6-(erythro-1,2,3-trihydroxypropyl) dihydropteridine triphosphate hydrolase, EC 3.5.4.16
   H(+) + H2O + 7,8-dihydroneopterin 3'-triphosphate(4-) <=> 2,5-Diamino-6-(5'-triphosphoryl-3',4'-trihydroxy-2'-oxopentyl)- amino-4-oxopyrimidine  (intracellular)
   Genes: T1E_3403 or T1E_5169
   KEGG R04639

23. 7-carboxy-7-carbaguanine:ammonia ligase (ADP-forming), EC 6.3.4.20
   H(+) + H2O + 7-cyano-7-deazaguanine + ADP + phosphate <=> NH4(+) + ATP + 7-carboxy-7-deazaguanine  (intracellular)
   Genes: T1E_5735
   KEGG R09978

24. 6-carboxy-5,6,7,8-tetrahydropterin ammonia-lyase, EC 4.3.99.3
   H(+) + 6-carboxy-5,6,7,8-tetrahydropterin <=> NH4(+) + 7-carboxy-7-deazaguanine  (intracellular)
   Genes: T1E_5734
   KEGG R10002

25. 2-amino-4-hydroxy-6-(erythro-1,2,3-trihydroxypropyl) dihydropteridine triphosphate lyase, EC 4.2.3.12
   H(+) + triphosphate(4-) + 6-pyruvoyl-5,6,7,8-tetrahydropterin <=> H(+) + 7,8-dihydroneopterin 3'-triphosphate(4-)  (intracellular)
   Genes: T1E_5340
   KEGG R04286

26. 7,8-dihydroneopterin 3'-triphosphate acetaldehyde-lyase (6-carboxy-5,6,7,8-tetrahydropterin and triphosphate-forming), EC 4.1.2.50
   H(+) + H2O + 7,8-dihydroneopterin 3'-triphosphate(4-) <=> 2 H(+) + 6-carboxy-5,6,7,8-tetrahydropterin + triphosphate(4-) + acetaldehyde  (intracellular)
   Genes: T1E_5340
   KEGG R09959

Genes: T1E_1546, T1E_5118, T1E_5353, T1E_1296, T1E_0493, T1E_0644, T1E_0624, T1E_2160, T1E_2161, T1E_3403, T1E_5169, T1E_5340, T1E_3141, T1E_3172, T1E_5019, T1E_3173, T1E_3174, T1E_5734, T1E_5735, T1E_1235